Cardiolipin Biosynthesis CL(i-13:0/i-15:0/i-24:0/a-25:0) (SMP0058174, PW059099)

Organism: Homo sapiens
Category: Metabolite Pathway / Disease

Summary
Cardiolipin (CL) is an important component of the inner mitochondrial membrane where it constitutes about 20% of the total lipid composition. It is essential for the optimal function of numerous enzymes that are involved in mitochondrial energy metabolism. (Wikipedia) Cardiolipin biosynthesis occurs mainly in the mitochondria, but there also exists an alternative synthesis route for CDP-diacylglycerol that takes place in the endoplasmic reticulum. This second route may supplement this pathway. All membrane-localized enzymes are coloured dark green in the image. First, dihydroxyacetone phosphate (or glycerone phosphate) from glycolysis is used by the cytosolic enzyme glycerol-3-phosphate dehydrogenase [NAD(+)] to synthesize sn-glycerol 3-phosphate. Second, the mitochondrial outer membrane enzyme glycerol-3-phosphate acyltransferase esterifies an acyl-group to the sn-1 position of sn-glycerol 3-phosphate to form 1-acyl-sn-glycerol 3-phosphate (lysophosphatidic acid or LPA). Third, the enzyme 1-acyl-sn-glycerol-3-phosphate acyltransferase converts LPA into phosphatidic acid (PA or 1,2-diacyl-sn-glycerol 3-phosphate) by esterifying an acyl-group to the sn-2 position of the glycerol backbone. PA is then transferred to the inner mitochondrial membrane to continue cardiolipin synthesis. Fourth, magnesium-dependent phosphatidate cytidylyltransferase catalyzes the conversion of PA into CDP-diacylglycerol. Fifth, CDP-diacylglycerol--glycerol-3-phosphate 3-phosphatidyltransferase synthesizes phosphatidylglycerophosphate (PGP). Sixth, phosphatidylglycerophosphatase and protein-tyrosine phosphatase dephosphorylates PGP to form phosphatidylglycerol (PG). Last, cardiolipin synthase catalyzes the synthesis of cardiolipin by transferring a phosphatidyl group from a second CDP-diacylglycerol to PG. It requires a divalent metal cation cofactor. Newly synthesized cardiolipins undergo remodeling, a process carried out by the enzyme tafazzin. A mutated tafazzin gene disrupts this post-synthetic remodeling and causes Barth syndrome (BTHS), an X-linked human disease (PMID: 16973164). BTHS patients seem to lack acyl specificity and consequently, many potential cardiolipin species can exist (PMID: 16226238).

Reactions and transport
1. NADH + Dihydroxyacetone phosphate + Hydrogen Ion => NAD + Glycerol 3-phosphate; catalysed by Glycerol-3-phosphate dehydrogenase [NAD(+)], cytoplasmic (GPD1)
2. Isotridecanoyl-CoA + Glycerol 3-phosphate => Coenzyme A + LPA(i-13:0/0:0); catalysed by Glycerol-3-phosphate acyltransferase 1, mitochondrial (GPAM)
3. LPA(i-13:0/0:0) + Isopentadecanoyl-CoA => Coenzyme A + PA(i-13:0/i-15:0); catalysed by 1-acyl-sn-glycerol-3-phosphate acyltransferase epsilon (AGPAT5)
4. PA(i-13:0/i-15:0) + Cytidine triphosphate => CDP-DG(i-13:0/i-15:0) + Pyrophosphate; catalysed by Phosphatidate cytidylyltransferase 2 (CDS2); EC 2.7.7.41
5. CDP-DG(i-13:0/i-15:0) + Glycerol 3-phosphate => Cytidine monophosphate + PGP(i-13:0/i-15:0); catalysed by CDP-diacylglycerol--glycerol-3-phosphate 3-phosphatidyltransferase, mitochondrial (PGS1); EC 2.7.8.5
6. Water + PGP(i-13:0/i-15:0) => PG(i-13:0/i-15:0) + Phosphate; catalysed by Phosphatidylglycerophosphatase and protein-tyrosine phosphatase 1 (PTPMT1)
7. PG(i-13:0/i-15:0) + CDP-DG(i-24:0/a-25:0) => Cytidine monophosphate + CL(i-13:0/i-15:0/i-24:0/a-25:0); catalysed by Cardiolipin synthase (CRLS1)

Linked pathways
Glycolysis via Dihydroxyacetone phosphate

Proteins
Phosphatidate cytidylyltransferase 2 (CDS2, O95674); Cardiolipin synthase (CRLS1, Q9UJA2); CDP-diacylglycerol--glycerol-3-phosphate 3-phosphatidyltransferase, mitochondrial (PGS1, Q32NB8); Glycerol-3-phosphate acyltransferase 1, mitochondrial (GPAM, Q9HCL2); Glycerol-3-phosphate dehydrogenase [NAD(+)], cytoplasmic (GPD1, P21695); Phosphatidylglycerophosphatase and protein-tyrosine phosphatase 1 (PTPMT1, Q8WUK0); 1-acyl-sn-glycerol-3-phosphate acyltransferase epsilon (AGPAT5, Q9NUQ2)

Metabolites
CDP-DG(i-13:0/i-15:0); CDP-DG(i-24:0/a-25:0); CL(i-13:0/i-15:0/i-24:0/a-25:0); Coenzyme A; Cytidine monophosphate; Cytidine triphosphate; Dihydroxyacetone phosphate; Glycerol 3-phosphate; Hydrogen Ion; Isopentadecanoyl-CoA; Isotridecanoyl-CoA; LPA(i-13:0/0:0); NAD; NADH; PA(i-13:0/i-15:0); PG(i-13:0/i-15:0); PGP(i-13:0/i-15:0); Phosphate; Pyrophosphate; Water

References
PMID 16678169, PMID 21173190, PMID 22409430, PMID 18238778, PMID 16460752, PMID 24549054, PMID 7772607, PMID 14702039, PMID 17974005